One subsystem of Escherichia coli str. K-12 substr. MG1655 merged with RP_model_1_1 (brsynth/rptools), a genome-scale metabolic model of Escherichia coli K-12: 3 reactions and 5 genes.
The model file names no subsystems; reactions are grouped by the subsystem or pathway that their identifiers have in BiGG, VMH, KEGG or MetaCyc, so a group may be only a fragment of its pathway.

reaction | equation | compartment | EC | gene rule | PMID
R40C94460 | H2O + UMP -> uridine + phosphate | periplasmic space | 3.1.3.5 | APHA_ECOLI or USHA_ECOLI | -
R782807B6 | UTP + H2O -> H(+) + diphosphate + UMP | cytoplasm | 3.6.1.8, 3.6.1.9 | MAZG_ECOLI | -
RAA59B1A1 | H2O + UMP -> uridine + phosphate | cytoplasm | 3.1.3.5 | SURE_ECOLI or YJJG_ECOLI | -

Subsystem: metacyc:tunicamycin biosynthesis